AGORA2 Streptococcus equi subsp equi 4047: Alanine and aspartate metabolism
Organism: Streptococcus equi subsp equi 4047
7 reactions and 8 genes.

1. Alanine Racemase (ALAR), EC 5.1.1.1
   L-alanine ⇌ D-alanine  (cytosol)
   Genes: 553482.3.438.peg

2. D-alanine--D-alanine ligase (EC 6.3.2.4) (ALAALA)
   2 D-alanine + ATP → ADP + D-Alanyl-D-alanine + H+ + phosphate  (cytosol)
   Genes: g.26915.CDS.403

3. Argininosuccinate Lyase (ARGSL), EC 4.3.2.1
   N(omega)-(L-Arginino)succinate ⇌ L-arginine + Fumarate  (cytosol)
   Genes: 553482.3.35_25.peg

4. asparagine synthetase (ASNS2), EC 6.3.1.1
   L-aspartate + ATP + Ammonium → AMP + L-asparagine + H+ + Diphosphate  (cytosol)
   Genes: 553482.3.611.peg

5. L-Asparagine Amidohydrolase / Cyanoamino Acid Metabolism / Nitrogen Metabolism Ec:3.5.1.1 Ec:3.5.1.38 (r0127)
   L-asparagine + H2O → L-aspartate + Ammonium  (cytosol)
   Genes: 553482.3.456_15.peg

6. L-aspartase (ASPT), EC 4.3.1.1
   L-aspartate → Fumarate + Ammonium  (cytosol)
   Genes: 148942.4.peg.1785

7. Aspartate Transaminase (ASPTA), EC 2.6.1.1
   2-Oxoglutarate + L-aspartate ⇌ L-glutamate + Oxaloacetate  (cytosol)
   Genes: 553482.3.866.peg or 553482.3.976.peg

Genes: g.26915.CDS.403, 553482.3.438.peg, 553482.3.35_25.peg, 553482.3.611.peg, 148942.4.peg.1785, 553482.3.866.peg, 553482.3.976.peg, 553482.3.456_15.peg